Arginine and proline metabolism in Cutibacterium acnes HL092PA1
Subsystem of AGORA2 Cutibacterium acnes HL092PA1, a genome-scale metabolic model of Cutibacterium acnes HL092PA1, version 2.01. It holds 27 reactions and 33 genes.

reaction | equation | compartment | EC | gene rule | PMID
1-Pyrroline-4-hydroxy-2-carboxylate aminohydrolase (decyclizing) | 1-Pyrroline-4-hydroxy-2-carboxylate + H2O + H+ <-> 2,5-Dioxopentanoate + Ammonium | cytosol | 3.5.4.22 | HMPREF9584_RS00965 or WP_002547749.1 | -
5-deoxyadenosine nuclosidase | 5-Deoxyadenosine + H2O -> 5-deoxyribose + Adenine | cytosol | - | - | -
acetylglutamate kinase | N-acetyl-L-glutamate(2-) + ATP -> N-acetyl-L-gamma-glutamyl phosphate(3-) + ADP | cytosol | 2.7.2.8 | 765086.3.1813_19_1.peg | -
acetylornithine transaminase | N(2)-acetyl-L-ornithine + 2-Oxoglutarate <-> 2-acetamido-5-oxopentanoate + L-glutamate | cytosol | 2.6.1.11 | 765086.3.1814_7.peg | -
glutamate 5-kinase | ATP + L-glutamate -> ADP + L-Glutamate 5-phosphate | cytosol | 2.7.2.11 | 765086.3.1284.peg | -
Glutamate-5-semialdehyde dehydrogenase, reversible | L-Glutamate 5-phosphate + H+ + NADPH <-> L-Glutamate 5-semialdehyde + NADP+ + phosphate | cytosol | 1.2.1.41 | 765086.3.1285.peg | -
L-Ornithine:2-oxo-acid aminotransferase | 2-Oxocarboxylate + Ornithine <-> L-Glutamate 5-semialdehyde + H+ + L-2-Amino acid | cytosol | - | WP_002526196.1 | -
L-ornithine:2-oxoglutarate aminotransferase | 2-Oxoglutarate + Ornithine <-> 3,4-Dihydro-2H-Pyrrole-2-carboxylate + L-glutamate + H2O + H+ | cytosol | - | WP_002526196.1 | -
Adenosylmethionine Decarboxylase | S-Adenosyl-L-methionine + H+ -> S-Adenosylmethioninamine + CO2 | cytosol | 4.1.1.50 | - | -
allophanate hydrolase | Allophanate + H2O + 3 H+ -> 2 CO2 + 2 Ammonium | cytosol | 3.5.1.54 | (WP_002519980.1 or WP_002513006.1) or (HMPREF9584_RS10040 and HMPREF9584_RS10045) | -
L-Arginine:glycine amidinotransferase | 4-Aminobutanoate + L-arginine <-> 4-Guanidinobutanoate + Ornithine | cytosol | - | WP_002525946.1 or HMPREF9584_RS10785 | -
ornithine cyclodeaminase | Ornithine -> Ammonium + L-proline | cytosol | 4.3.1.12 | 765086.3.1747.peg or 765086.3.651.peg | -
L-ProlineNADP+ 5-oxidoreductase | NADP+ + L-proline <-> 1-Pyrroline-5-carboxylate + 2 H+ + NADPH | cytosol | 1.5.1.2 | HMPREF9584_RS10185 or WP_002517422.1 | -
L-ProlineNAD+ 5-Oxidoreductase | NAD+ + L-proline -> 1-Pyrroline-5-carboxylate + 2 H+ + NADH | cytosol | 1.5.1.2, 1.5.99.8 | WP_002517422.1 or HMPREF9584_RS10185 | -
Proline Dehydrogenase | FAD + L-proline -> 1-Pyrroline-5-carboxylate + FADH2 + H+ | cytosol | 1.5.-.-, 1.5.99.8 | HMPREF9584_RS10170 or HMPREF9584_RS06385 | -
ornithine transaminase | 2-Oxoglutarate + Ornithine -> L-Glutamate 5-semialdehyde + L-glutamate | cytosol | 2.6.1.13 | WP_002526196.1 | -
Arginine deiminase | L-arginine + H2O -> L-citrulline + Ammonium | cytosol | 3.5.3.6 | (WP_002515158.1 or HMPREF9584_RS06570) or (WP_002515158.1 or HMPREF9584_RS06570) | -
Carbamate kinase | ATP + CO2 + Ammonium <-> ADP + Carbamoyl phosphate + 2 H+ | cytosol | 2.7.2.2 | HMPREF9584_RS06560 or WP_002515151.1 | -
N-acetylornithine carbamoyltransferase | N(2)-acetyl-L-ornithine + Carbamoyl phosphate -> N-Acetyl-L-citrulline + phosphate | cytosol | 2.1.3.9 | HMPREF9584_RS08485 or WP_002517325.1 | -
Creatinine iminohydrolase | creatinine + H2O + H+ <-> N-Methylhydantoin + Ammonium | cytosol | - | HMPREF9584_RS00975 | -
L-Erythro-4-Hydroxyglutamate:2-Oxoglutarate Aminotransferase | 2-Oxoglutarate + erythro-4-hydroxy-L-glutamate(1-) -> 4-hydroxy-2-oxoglutarate(2-) + L-glutamate | cytosol | 2.6.1.1 | HMPREF9584_RS05240 or HMPREF9584_RS12510 | -
2-dehydro-3-deoxy-phosphogluconate aldolase | 4-hydroxy-2-oxoglutarate(2-) <-> glyoxylate + Pyruvate | cytosol | 4.1.2.14 | (HMPREF9584_RS10425 and HMPREF9584_RS10425) or HMPREF9584_RS10425 | -
gamma-glutamyl-gamma aminobutyric acid dehydrogenase | gamma-glutamyl-gamma-butyraldehyde + H2O + NADP+ <-> gamma-glutamyl-gamma aminobutyric acid + 2 H+ + NADPH | cytosol | 1.2.1.- | WP_002525975.1 or HMPREF9584_RS10180 | -
Gamma-glutamyl-gamma aminobutyric acid dehydrogenase, NAD | gamma-glutamyl-gamma-butyraldehyde + H2O + NAD+ <-> gamma-glutamyl-gamma aminobutyric acid + 2 H+ + NADH | cytosol | 1.2.1.- | WP_002525975.1 or HMPREF9584_RS10180 | -
methylthioadenosine nucleosidase | 5-Methylthioadenosine + H2O -> 5-Methylthio-D-ribose + Adenine | cytosol | 3.2.2.16 | HMPREF9584_RS04160 and (WP_002518978.1 or HMPREF9584_RS04160) | -
Proline dehydrogenase (trans-4-Hydroxy-L-proline) | trans-4-hydroxy-L-proline + FAD <-> L-1-Pyrroline-3-hydroxy-5-carboxylate + FADH2 + H+ | cytosol | 1.5.99.8 | HMPREF9584_RS10170 or HMPREF9584_RS06385 | -
Succinylarginine dihydrolase | 2 H2O + 2 H+ + N2-Succinyl-L-arginine -> CO2 + 2 Ammonium + N2-Succinyl-L-ornithine | cytosol | 2.6.1.69 | WP_002515158.1 or HMPREF9584_RS06570 | -

Genes: HMPREF9584_RS00965, WP_002547749.1, 765086.3.1813_19_1.peg, HMPREF9584_RS08485, WP_002517325.1, 765086.3.1814_7.peg, WP_002519980.1, WP_002513006.1, HMPREF9584_RS10040, HMPREF9584_RS10045, WP_002525946.1, HMPREF9584_RS10785, WP_002515158.1, HMPREF9584_RS06570, HMPREF9584_RS06560, WP_002515151.1, HMPREF9584_RS00975, HMPREF9584_RS10425, HMPREF9584_RS05240, HMPREF9584_RS12510, 765086.3.1285.peg, WP_002525975.1, HMPREF9584_RS10180, 765086.3.1284.peg, HMPREF9584_RS04160, WP_002518978.1, WP_002526196.1, 765086.3.1747.peg, 765086.3.651.peg, HMPREF9584_RS10185, WP_002517422.1, HMPREF9584_RS10170, HMPREF9584_RS06385